Pathway: Biosynthesis of secondary metabolites - Bradyrhizobium commune (part 3 of 3)
KEGG pathway bcou01110
Organism: Bradyrhizobium commune (Prokaryotes > Bacteria > Alphaproteobacteria > Bradyrhizobium)
Genes are placed on KEGG's reference pathway by orthology. The organism may not use every step.

Further reactions
- L-Ornithine <=> L-Glutamate 5-semialdehyde. L-Ornithine + 2-Oxoglutarate <=> L-Glutamate 5-semialdehyde + L-Glutamate (R00667, EC 2.6.1.13). Catalysed by ornithine--oxo-acid transaminase: hpnO (IC761_24365).
- L-Glutamate 5-semialdehyde <=> L-Glutamyl 5-phosphate. L-Glutamate 5-semialdehyde + Orthophosphate + NADP+ <=> L-Glutamyl 5-phosphate + NADPH + H+ (R03313, EC 1.2.1.41). Catalysed by glutamate-5-semialdehyde dehydrogenase: IC761_02050.
- N-Acetyl-L-glutamate 5-semialdehyde <=> N-Acetyl-L-glutamate 5-phosphate. N-Acetyl-L-glutamate 5-semialdehyde + Orthophosphate + NADP+ <=> N-Acetyl-L-glutamate 5-phosphate + NADPH + H+ (R03443, EC 1.2.1.38). Catalysed by N-acetyl-gamma-glutamyl-phosphate reductase: argC (IC761_19540).
- L-Ornithine <=> Putrescine. L-Ornithine <=> Putrescine + CO2 (R00670, EC 4.1.1.17). Catalysed by ornithine decarboxylase: IC761_23595, IC761_32585.
- N-Methylputrescine <=> 1-Methylpyrrolinium. N-Methylputrescine + Oxygen + H+ <=> 1-Methylpyrrolinium + Hydrogen peroxide + Ammonia (R04027, EC 1.4.3.21). Catalysed by primary-amine oxidase: IC761_30480.
- sn-Glycerol 3-phosphate <=> Glycerone phosphate. sn-Glycerol 3-phosphate + NAD+ <=> Glycerone phosphate + NADH + H+ (R00842, EC 1.1.1.94). Catalysed by glycerol-3-phosphate dehydrogenase (NAD(P)+): IC761_01320.
- sn-Glycerol 3-phosphate <=> Glycerone phosphate. sn-Glycerol 3-phosphate + NADP+ <=> Glycerone phosphate + NADPH + H+ (R00844, EC 1.1.1.94). Catalysed by glycerol-3-phosphate dehydrogenase (NAD(P)+): IC761_01320.
- sn-Glycerol 3-phosphate <=> Glycerone phosphate. sn-Glycerol 3-phosphate + FAD <=> Glycerone phosphate + FADH2 (R00848, EC 1.1.5.3). Catalysed by glycerol-3-phosphate dehydrogenase: IC761_06355, glpD (IC761_27145).
- sn-Glycerol 3-phosphate <=> 1-Acyl-sn-glycerol 3-phosphate. Acyl phosphate + sn-Glycerol 3-phosphate <=> 1-Acyl-sn-glycerol 3-phosphate + Orthophosphate (R12241, EC 2.3.1.275). Catalysed by acyl phosphate:glycerol-3-phosphate acyltransferase: plsY (IC761_15825).
- D-Ribulose 5-phosphate <=> D-Xylulose 5-phosphate (R01529, EC 5.1.3.1). Catalysed by ribulose-phosphate 3-epimerase: IC761_13205, IC761_26345.
- 2-Polyprenyl-6-methoxyphenol <=> 2-Polyprenyl-6-methoxy-1,4-benzoquinone. 2-Polyprenyl-6-methoxyphenol + Oxygen <=> 2-Polyprenyl-6-methoxy-1,4-benzoquinone + H2O (R08773, EC 1.14.13.-). Catalysed by 2-octaprenyl-6-methoxyphenol hydroxylase: IC761_01160, IC761_17935.
- 2-Polyprenyl-6-methoxy-1,4-benzoquinone <=> 2-Polyprenyl-3-methyl-6-methoxy-1,4-benzoquinone. 2-Polyprenyl-6-methoxy-1,4-benzoquinone + S-Adenosyl-L-methionine <=> 2-Polyprenyl-3-methyl-6-methoxy-1,4-benzoquinone + S-Adenosyl-L-homocysteine (R08774). Catalysed by demethylmenaquinone methyltransferase / 2-methoxy-6-polyprenyl-1,4-benzoquinol methylase: ubiE.
- D-Fructose 1,6-bisphosphate <=> Glycerone phosphate + D-Glyceraldehyde 3-phosphate (R01068, EC 4.1.2.13). Catalysed by fructose-bisphosphate aldolase, class I: IC761_05665; fructose-bisphosphate aldolase, class II: IC761_05670, IC761_26365.
- D-Glyceraldehyde 3-phosphate <=> Glycerone phosphate (R01015, EC 5.3.1.1). Catalysed by triosephosphate isomerase (TIM): IC761_17025.
- D-Glyceraldehyde 3-phosphate <=> 3-Phospho-D-glyceroyl phosphate. D-Glyceraldehyde 3-phosphate + Orthophosphate + NAD+ <=> 3-Phospho-D-glyceroyl phosphate + NADH + H+ (R01061, EC 1.2.1.12). Catalysed by glyceraldehyde 3-phosphate dehydrogenase (phosphorylating): gap (IC761_05680).
- D-Glyceraldehyde 3-phosphate + D-Fructose 6-phosphate <=> D-Erythrose 4-phosphate + D-Xylulose 5-phosphate. D-Fructose 6-phosphate + D-Glyceraldehyde 3-phosphate <=> D-Erythrose 4-phosphate + D-Xylulose 5-phosphate (R01067, EC 2.2.1.1). Catalysed by transketolase: tkt (IC761_05685), tkt (IC761_26370).
- D-Glyceraldehyde 3-phosphate + Sedoheptulose 7-phosphate <=> D-Xylulose 5-phosphate + D-Ribose 5-phosphate. Sedoheptulose 7-phosphate + D-Glyceraldehyde 3-phosphate <=> D-Ribose 5-phosphate + D-Xylulose 5-phosphate (R01641, EC 2.2.1.1). Catalysed by transketolase: tkt.
- D-Ribose 5-phosphate <=> 5-Phospho-alpha-D-ribose 1-diphosphate. ATP + D-Ribose 5-phosphate <=> AMP + 5-Phospho-alpha-D-ribose 1-diphosphate (R01049, EC 2.7.6.1). Catalysed by ribose-phosphate pyrophosphokinase: IC761_31400.
- D-Ribose 5-phosphate <=> D-Ribulose 5-phosphate (R01056, EC 5.3.1.6). Catalysed by ribose 5-phosphate isomerase A: rpiA (IC761_22350).
- D-Glyceraldehyde 3-phosphate + Sedoheptulose 7-phosphate <=> D-Erythrose 4-phosphate + D-Fructose 6-phosphate. Sedoheptulose 7-phosphate + D-Glyceraldehyde 3-phosphate <=> D-Erythrose 4-phosphate + D-Fructose 6-phosphate (R08575, EC 2.2.1.2). Catalysed by transaldolase / glucose-6-phosphate isomerase: IC761_08150.
- D-Fructose 6-phosphate <=> D-Fructose 1,6-bisphosphate. D-Fructose 1,6-bisphosphate + H2O <=> D-Fructose 6-phosphate + Orthophosphate (R00762, EC 3.1.3.11). Catalysed by fructose-1,6-bisphosphatase I: IC761_26380; fructose-1,6-bisphosphatase II / sedoheptulose-1,7-bisphosphatase: glpX (IC761_19505).
- L-2-Aminoadipate <=> 2-Oxoadipate. L-2-Aminoadipate + 2-Oxoglutarate <=> 2-Oxoadipate + L-Glutamate (R01939, EC 2.6.1.39). Catalysed by 2-aminoadipate transaminase: IC761_26190.
- 2-Oxoadipate <=> Glutaryl-CoA. 2-Oxoadipate + CoA + NAD+ <=> Glutaryl-CoA + CO2 + NADH + H+ (R01933, EC 1.2.1.-). Catalysed by dihydrolipoyl dehydrogenase: IC761_01935, lpdA; 2-oxoglutarate dehydrogenase E2 component (dihydrolipoamide succinyltransferase): odhB.
- Glutaryl-CoA <=> Crotonoyl-CoA. Glutaryl-CoA + Electron-transferring flavoprotein <=> Crotonoyl-CoA + Reduced electron-transferring flavoprotein + CO2 (R02488, EC 1.3.8.6). Catalysed by glutaryl-CoA dehydrogenase: IC761_09890, IC761_10030, IC761_26175.
- Indole <=> L-Tryptophan. L-Serine + Indole <=> L-Tryptophan + H2O (R00674, EC 4.2.1.20). Catalysed by tryptophan synthase alpha chain: IC761_00425; tryptophan synthase beta chain: trpB.
- L-Arginine <=> Urea + L-Ornithine. L-Arginine + H2O <=> L-Ornithine + Urea (R00551, EC 3.5.3.1). Catalysed by arginase: rocF (IC761_10915).
- Urea <=> Urea-1-carboxylate. ATP + Urea + HCO3- <=> ADP + Orthophosphate + Urea-1-carboxylate (R00774, EC 6.3.4.6). Catalysed by urea/guanidine carboxylase: IC761_30585.
- Urea-1-carboxylate <=> CO2. Urea-1-carboxylate + H2O <=> 2 CO2 + 2 Ammonia (R00005, EC 3.5.1.54). Catalysed by allophanate hydrolase: atzF (IC761_12620), atzF (IC761_34795).
- Propanoyl-CoA <=> (S)-Methylmalonyl-CoA. ATP + Propanoyl-CoA + HCO3- <=> ADP + Orthophosphate + (S)-Methylmalonyl-CoA (R01859, EC 6.4.1.3). Catalysed by propionyl-CoA carboxylase alpha subunit: IC761_15050; propionyl-CoA carboxylase beta subunit: IC761_14740.
- Prephenate <=> 3-(4-Hydroxyphenyl)pyruvate. Prephenate + NAD+ <=> 3-(4-Hydroxyphenyl)pyruvate + CO2 + NADH + H+ (R01728, EC 1.3.1.12). Catalysed by cyclohexadieny/prephenate dehydrogenase: IC761_32955.
- Isocitrate <=> Oxalosuccinate. Isocitrate + NADP+ <=> Oxalosuccinate + NADPH + H+ (R01899, EC 1.1.1.42). Catalysed by isocitrate dehydrogenase: IC761_12885.
- Oxalosuccinate <=> 2-Oxoglutarate. Oxalosuccinate <=> 2-Oxoglutarate + CO2 (R00268, EC 1.1.1.42). Catalysed by isocitrate dehydrogenase: IC761_12885.
- (S)-Malate <=> Fumarate. (S)-Malate <=> Fumarate + H2O (R01082, EC 4.2.1.2). Catalysed by fumarate hydratase, class I: IC761_12665; fumarate hydratase, class II: fumC (IC761_09450).
- D-Glucose 1-phosphate <=> alpha-D-Glucose 6-phosphate (R00959, EC 5.4.2.2). Catalysed by phosphoglucomutase: IC761_27410; phosphomannomutase / phosphoglucomutase: IC761_04010.
- alpha-D-Glucose 6-phosphate <=> beta-D-Glucose 6-phosphate (R02739, EC 5.3.1.9). Catalysed by transaldolase / glucose-6-phosphate isomerase: IC761_08150.
- beta-D-Glucose 6-phosphate <=> D-Glucono-1,5-lactone 6-phosphate. beta-D-Glucose 6-phosphate + NADP+ <=> D-Glucono-1,5-lactone 6-phosphate + NADPH + H+ (R02736, EC 1.1.1.363, 1.1.1.49). Catalysed by glucose-6-phosphate 1-dehydrogenase: IC761_08140.
- D-Glucono-1,5-lactone 6-phosphate <=> 6-Phospho-D-gluconate. D-Glucono-1,5-lactone 6-phosphate + H2O <=> 6-Phospho-D-gluconate (R02035, EC 3.1.1.31). Catalysed by 6-phosphogluconolactonase: pgl (IC761_08135); 6-phosphogluconolactonase: IC761_02400.
- 6-Phospho-D-gluconate <=> D-Ribulose 5-phosphate. 6-Phospho-D-gluconate + NADP+ <=> D-Ribulose 5-phosphate + CO2 + NADPH + H+ (R01528, EC 1.1.1.44). Catalysed by 6-phosphogluconate dehydrogenase: gnd (IC761_08145).
- 6-Phospho-D-gluconate <=> D-Ribulose 5-phosphate. 6-Phospho-D-gluconate + NAD+ <=> D-Ribulose 5-phosphate + CO2 + NADH + H+ (R10221, EC 1.1.1.343). Catalysed by 6-phosphogluconate dehydrogenase: gnd.
- beta-D-Glucose 6-phosphate <=> D-Glucono-1,5-lactone 6-phosphate. beta-D-Glucose 6-phosphate + NAD+ <=> D-Glucono-1,5-lactone 6-phosphate + NADH + H+ (R10907, EC 1.1.1.363). Catalysed by glucose-6-phosphate 1-dehydrogenase: IC761_08140.
- alpha-D-Glucose 6-phosphate <=> beta-D-Fructose 6-phosphate (R02740, EC 5.3.1.9). Catalysed by transaldolase / glucose-6-phosphate isomerase: IC761_08150.
- alpha-D-Glucose 6-phosphate <=> D-Fructose 6-phosphate (R13199, EC 5.3.1.9). Catalysed by transaldolase / glucose-6-phosphate isomerase: IC761_08150.
- D-Glucose 1-phosphate <=> D-Glucose 6-phosphate (R08639, EC 5.4.2.2). Catalysed by phosphoglucomutase: IC761_27410; phosphomannomutase / phosphoglucomutase: IC761_04010.
- D-Glucose 6-phosphate <=> D-Glucose. ATP + D-Glucose <=> ADP + D-Glucose 6-phosphate (R00299, EC 2.7.1.2). Catalysed by glucokinase: glk (IC761_18100).
- D-Glucono-1,5-lactone <=> D-Gluconic acid. D-Glucono-1,5-lactone + H2O <=> D-Gluconic acid (R01519, EC 3.1.1.17). Catalysed by gluconolactonase: IC761_08445, IC761_09835, IC761_24620, IC761_25235.
- D-Gluconic acid <=> 6-Phospho-D-gluconate. ATP + D-Gluconic acid <=> ADP + 6-Phospho-D-gluconate (R01737, EC 2.7.1.12). Catalysed by gluconokinase: IC761_08130.
- D-Glucose <=> D-Glucono-1,5-lactone. D-Glucose + Ubiquinone <=> D-Glucono-1,5-lactone + Ubiquinol (R06620, EC 1.1.5.2). Catalysed by quinoprotein glucose dehydrogenase: IC761_14330.
- D-Glucose 6-phosphate <=> D-Fructose 6-phosphate (R00771, EC 5.3.1.9). Catalysed by transaldolase / glucose-6-phosphate isomerase: IC761_08150.
- 1D-myo-Inositol 3-phosphate <=> myo-Inositol. 1D-myo-Inositol 3-phosphate + H2O <=> myo-Inositol + Orthophosphate (R01187, EC 3.1.3.25). Catalysed by myo-inositol-1(or 4)-monophosphatase: IC761_05650, IC761_31750.
- Starch <=> D-Glucose 1-phosphate. Starch + Orthophosphate <=> Amylose + D-Glucose 1-phosphate (R02111, EC 2.4.1.1). Catalysed by glycogen phosphorylase: IC761_03935; 4-alpha-glucanotransferase: malQ (IC761_08115).
- Starch <=> Maltose + Dextrin. Starch <=> Dextrin + Maltose (R02112, EC 3.2.1.1). Catalysed by alpha-amylase: IC761_04915; maltose alpha-D-glucosyltransferase / alpha-amylase: treS (IC761_08105), IC761_35480.
- Maltodextrin <=> Maltose. Maltodextrin + H2O <=> Maltose (R11262, EC 3.2.1.1). Catalysed by alpha-amylase: IC761_04915; maltose alpha-D-glucosyltransferase / alpha-amylase: treS, IC761_35480.
- L-Homoserine <=> O-Succinyl-L-homoserine. Succinyl-CoA + L-Homoserine <=> CoA + O-Succinyl-L-homoserine (R01777, EC 2.3.1.46). Catalysed by homoserine O-acetyltransferase/O-succinyltransferase: IC761_32940, IC761_33400; homoserine O-succinyltransferase/O-acetyltransferase: IC761_02790.
- Succinate <=> Succinyl-CoA. ATP + Succinate + CoA <=> ADP + Orthophosphate + Succinyl-CoA (R00405, EC 6.2.1.5). Catalysed by succinyl-CoA synthetase alpha subunit: sucD (IC761_01915); succinyl-CoA synthetase beta subunit: sucC (IC761_01900).
- Succinate <=> Fumarate. Quinone + Succinate <=> Hydroquinone + Fumarate (R02164, EC 1.3.5.1). Catalysed by succinate dehydrogenase flavoprotein subunit: IC761_01600; succinate dehydrogenase iron-sulfur subunit: IC761_01595; succinate dehydrogenase cytochrome b subunit: sdhC (IC761_01610); succinate dehydrogenase membrane anchor subunit: sdhD (IC761_01605).
- L-Threonine <=> Glycine. L-Threonine <=> Glycine + Acetaldehyde (R00751, EC 4.1.2.48). Catalysed by threonine aldolase: IC761_13060, IC761_13525.
- L-Threonine <=> 2-Oxobutanoate. L-Threonine <=> 2-Oxobutanoate + Ammonia (R00996, EC 4.3.1.19). Catalysed by threonine dehydratase: IC761_09535, IC761_12175, IC761_17375.
- Penicillin <=> 6-Aminopenicillanate. Penicillin + H2O <=> Carboxylate + 6-Aminopenicillanate (R02170, EC 3.5.1.11). Catalysed by penicillin G amidase: IC761_22710.
- Penicillin <=> Penicilloic acid. Penicillin + H2O <=> Penicilloic acid (R06363, EC 3.5.2.6). Catalysed by beta-lactamase class A: bla (IC761_35300).
- Fe-coproporphyrin III <=> Coproporphyrin III. Fe-coproporphyrin III + 2 H+ <=> Coproporphyrin III + Fe2+ (R11329, EC 4.99.1.9). Catalysed by protoporphyrin/coproporphyrin ferrochelatase: IC761_32555.
- Aminofructose 6-phosphate <=> Iminoerythrose 4-phosphate. Aminofructose 6-phosphate + D-Ribose 5-phosphate <=> Iminoerythrose 4-phosphate + Sedoheptulose 7-phosphate (R06590, EC 2.2.1.1). Catalysed by transketolase: tkt.
- Cadaverine <=> 5-Aminopentanal. Cadaverine + H2O + Oxygen <=> 5-Aminopentanal + Ammonia + Hydrogen peroxide (R06740, EC 1.4.3.21). Catalysed by primary-amine oxidase: IC761_30480.
- AMP <=> ADP. ATP + AMP <=> 2 ADP (R00127, EC 2.7.4.3). Catalysed by adenylate kinase: IC761_14635.
- IMP <=> 1-(5'-Phosphoribosyl)-5-formamido-4-imidazolecarboxamide. IMP + H2O <=> 1-(5'-Phosphoribosyl)-5-formamido-4-imidazolecarboxamide (R01127, EC 3.5.4.10). Catalysed by phosphoribosylaminoimidazolecarboxamide formyltransferase / IMP cyclohydrolase: purH (IC761_01265).
- IMP <=> Xanthosine 5'-phosphate. IMP + NAD+ + H2O <=> Xanthosine 5'-phosphate + NADH + H+ (R01130, EC 1.1.1.205). Catalysed by IMP dehydrogenase: guaB (IC761_21285).
- Xanthosine 5'-phosphate <=> Xanthine. Xanthosine 5'-phosphate + Diphosphate <=> Xanthine + 5-Phospho-alpha-D-ribose 1-diphosphate (R02142, EC 2.4.2.22). Catalysed by xanthine phosphoribosyltransferase: gpt (IC761_13580).
- Xanthosine 5'-phosphate <=> Xanthosine. Xanthosine 5'-phosphate + H2O <=> Xanthosine + Orthophosphate (R02719, EC 3.1.3.5). Catalysed by 5'-nucleotidase: IC761_25990; 5'/3'-nucleotidase: surE (IC761_17325).
- L-Asparagine <=> L-Aspartate. L-Asparagine + H2O <=> L-Aspartate + Ammonia (R00485, EC 3.5.1.1). Catalysed by L-asparaginase: IC761_20315.
- Sulfate <=> Adenylyl sulfate. ATP + Sulfate <=> Diphosphate + Adenylyl sulfate (R00529, EC 2.7.7.4). Catalysed by bifunctional enzyme CysN/CysC: cysC (IC761_05400); sulfate adenylyltransferase subunit 2: IC761_05405.
- N-Acetylornithine <=> L-Ornithine. N-Acetylornithine + H2O <=> Acetate + L-Ornithine (R00669, EC 3.5.1.16). Catalysed by acetylornithine deacetylase: argE (IC761_14415), IC761_17920, IC761_20470.
- Ethanol <=> Acetaldehyde. Ethanol + NAD+ <=> Acetaldehyde + NADH + H+ (R00754, EC 1.1.1.1). Catalysed by S-(hydroxymethyl)glutathione dehydrogenase / alcohol dehydrogenase: IC761_10430, IC761_33585; alcohol dehydrogenase, propanol-preferring: IC761_20755, IC761_25385.
- 5-Phosphoribosylamine <=> 5-Phospho-alpha-D-ribose 1-diphosphate. 5-Phosphoribosylamine + Diphosphate + L-Glutamate <=> L-Glutamine + 5-Phospho-alpha-D-ribose 1-diphosphate + H2O (R01072, EC 2.4.2.14). Catalysed by amidophosphoribosyltransferase: IC761_20940.
- L-Leucine <=> 4-Methyl-2-oxopentanoate. L-Leucine + 2-Oxoglutarate <=> 4-Methyl-2-oxopentanoate + L-Glutamate (R01090, EC 2.6.1.42). Catalysed by branched-chain amino acid aminotransferase: IC761_02835, IC761_15120, IC761_31475.
- Butanoyl-CoA <=> Crotonoyl-CoA. Butanoyl-CoA + FAD <=> FADH2 + Crotonoyl-CoA (R01175, EC 1.3.8.7). Catalysed by acyl-CoA dehydrogenase: IC761_03295, IC761_03490, IC761_07920, IC761_14405, IC761_23020, IC761_24480, IC761_24660, IC761_24695, IC761_29015, IC761_29165, IC761_35095, IC761_35230.
- Phenyllactate <=> Phenylpyruvate. Phenyllactate + NAD+ <=> Phenylpyruvate + NADH + H+ (R01370, EC 1.1.1.237). Catalysed by hydroxycarboxylate dehydrogenase B: IC761_24805.
- Phenyllactate <=> Phenylpyruvate. Phenyllactate + NADP+ <=> Phenylpyruvate + NADPH + H+ (R01371, EC 1.1.1.237). Catalysed by hydroxycarboxylate dehydrogenase B: IC761_24805.
- alpha-D-Glucose <=> beta-D-Glucose (R01602, EC 5.1.3.3). Catalysed by aldose 1-epimerase: IC761_23480.
- beta-D-Glucose <=> beta-D-Glucose 6-phosphate. ATP + beta-D-Glucose <=> ADP + beta-D-Glucose 6-phosphate (R01600, EC 2.7.1.2). Catalysed by glucokinase: glk.
- Apo-[acyl-carrier protein] <=> Acyl-carrier protein. CoA + Apo-[acyl-carrier protein] <=> Adenosine 3',5'-bisphosphate + Acyl-carrier protein (R01625, EC 2.7.8.7). Catalysed by holo-[acyl-carrier protein] synthase: IC761_15970.
- alpha-D-Glucose <=> alpha-D-Glucose 6-phosphate. ATP + alpha-D-Glucose <=> ADP + alpha-D-Glucose 6-phosphate (R01786, EC 2.7.1.2). Catalysed by glucokinase: glk.
- (S)-3-Hydroxybutanoyl-CoA <=> Acetoacetyl-CoA. (S)-3-Hydroxybutanoyl-CoA + NAD+ <=> Acetoacetyl-CoA + NADH + H+ (R01975, EC 1.1.1.35). Catalysed by 3-hydroxyacyl-CoA dehydrogenase / enoyl-CoA hydratase / 3-hydroxybutyryl-CoA epimerase: IC761_27185, IC761_34140.
- N-Acetylornithine <=> N-Acetyl-L-glutamate 5-semialdehyde. N-Acetylornithine + 2-Oxoglutarate <=> N-Acetyl-L-glutamate 5-semialdehyde + L-Glutamate (R02283, EC 2.6.1.11). Catalysed by acetylornithine/N-succinyldiaminopimelate aminotransferase: IC761_17955, IC761_34535.
- Prunasin <=> Mandelonitrile. Prunasin + H2O <=> Mandelonitrile + D-Glucose (R02558, EC 3.2.1.21). Catalysed by beta-glucosidase: IC761_10600, IC761_33135.
- Long-chain alcohol <=> Wax ester. Long-chain acyl-CoA + Long-chain alcohol <=> CoA + Wax ester (R13459, EC 2.3.1.75). Catalysed by wax synthase / diacylglycerol O-acyltransferase: IC761_24995.
- Prunasin <=> Amygdalin. Prunasin + D-Glucose <=> Amygdalin + H2O (R02985, EC 3.2.1.21). Catalysed by beta-glucosidase: IC761_10600, IC761_33135.
- (S)-3-Hydroxybutanoyl-CoA <=> Crotonoyl-CoA. (S)-3-Hydroxybutanoyl-CoA <=> Crotonoyl-CoA + H2O (R03026, EC 4.2.1.150, 4.2.1.17). Catalysed by enoyl-CoA hydratase: IC761_24260; short-chain-enoyl-CoA hydratase: IC761_09895; 3-hydroxyacyl-CoA dehydrogenase / enoyl-CoA hydratase / 3-hydroxybutyryl-CoA epimerase: IC761_27185, IC761_34140.
- (S)-2-Methylbutanoyl-CoA <=> 2-Methylbut-2-enoyl-CoA. (S)-2-Methylbutanoyl-CoA + Acceptor <=> 2-Methylbut-2-enoyl-CoA + Reduced acceptor (R03172, EC 1.3.8.7). Catalysed by acyl-CoA dehydrogenase: IC761_03295, IC761_03490, IC761_07920, IC761_14405, IC761_23020, IC761_24480, IC761_24660, IC761_24695, IC761_29015, IC761_29165, IC761_35095, IC761_35230.
- (R)-3-(4-Hydroxyphenyl)lactate <=> 3-(4-Hydroxyphenyl)pyruvate. (R)-3-(4-Hydroxyphenyl)lactate + NAD+ <=> 3-(4-Hydroxyphenyl)pyruvate + NADH + H+ (R03337, EC 1.1.1.237). Catalysed by hydroxycarboxylate dehydrogenase B: IC761_24805.
- (R)-3-(4-Hydroxyphenyl)lactate <=> 3-(4-Hydroxyphenyl)pyruvate. (R)-3-(4-Hydroxyphenyl)lactate + NADP+ <=> 3-(4-Hydroxyphenyl)pyruvate + NADPH + H+ (R03339, EC 1.1.1.237). Catalysed by hydroxycarboxylate dehydrogenase B: IC761_24805.
- 5-Phosphoribosylamine <=> 5'-Phosphoribosylglycinamide. ATP + 5-Phosphoribosylamine + Glycine <=> ADP + Orthophosphate + 5'-Phosphoribosylglycinamide (R04144, EC 6.3.4.13). Catalysed by phosphoribosylamine---glycine ligase: purD (IC761_31640).
- 5'-Phosphoribosylglycinamide <=> 5'-Phosphoribosyl-N-formylglycinamide. 10-Formyltetrahydrofolate + 5'-Phosphoribosylglycinamide <=> Tetrahydrofolate + 5'-Phosphoribosyl-N-formylglycinamide (R04325, EC 2.1.2.2). Catalysed by phosphoribosylglycinamide formyltransferase 1: IC761_20640.
- 5'-Phosphoribosyl-N-formylglycinamide <=> 2-(Formamido)-N1-(5'-phosphoribosyl)acetamidine. ATP + 5'-Phosphoribosyl-N-formylglycinamide + L-Glutamine + H2O <=> ADP + Orthophosphate + 2-(Formamido)-N1-(5'-phosphoribosyl)acetamidine + L-Glutamate (R04463, EC 6.3.5.3). Catalysed by phosphoribosylformylglycinamidine synthase subunit PurS: purS (IC761_12960); phosphoribosylformylglycinamidine synthase subunit PurQ / glutaminase: purQ; phosphoribosylformylglycinamidine synthase subunit PurL: purL (IC761_12995).
- 2-(Formamido)-N1-(5'-phosphoribosyl)acetamidine <=> Aminoimidazole ribotide. ATP + 2-(Formamido)-N1-(5'-phosphoribosyl)acetamidine <=> ADP + Orthophosphate + Aminoimidazole ribotide (R04208, EC 6.3.3.1). Catalysed by phosphoribosylformylglycinamidine cyclo-ligase: IC761_20645.
- Aminoimidazole ribotide <=> 5-Carboxyamino-1-(5-phospho-D-ribosyl)imidazole. ATP + Aminoimidazole ribotide + HCO3- <=> ADP + Orthophosphate + 5-Carboxyamino-1-(5-phospho-D-ribosyl)imidazole (R07404, EC 6.3.4.18). Catalysed by 5-(carboxyamino)imidazole ribonucleotide synthase: IC761_06310.
- 5-Carboxyamino-1-(5-phospho-D-ribosyl)imidazole <=> 1-(5-Phospho-D-ribosyl)-5-amino-4-imidazolecarboxylate (R07405, EC 5.4.99.18). Catalysed by 5-(carboxyamino)imidazole ribonucleotide mutase: purE (IC761_06315).
- 1-(5-Phospho-D-ribosyl)-5-amino-4-imidazolecarboxylate <=> 1-(5'-Phosphoribosyl)-5-amino-4-(N-succinocarboxamide)-imidazole. ATP + 1-(5-Phospho-D-ribosyl)-5-amino-4-imidazolecarboxylate + L-Aspartate <=> ADP + Orthophosphate + 1-(5'-Phosphoribosyl)-5-amino-4-(N-succinocarboxamide)-imidazole (R04591, EC 6.3.2.6). Catalysed by phosphoribosylaminoimidazole-succinocarboxamide synthase: IC761_00095, IC761_12955.
- 1-(5'-Phosphoribosyl)-5-amino-4-(N-succinocarboxamide)-imidazole <=> 1-(5'-Phosphoribosyl)-5-amino-4-imidazolecarboxamide. 1-(5'-Phosphoribosyl)-5-amino-4-(N-succinocarboxamide)-imidazole <=> Fumarate + 1-(5'-Phosphoribosyl)-5-amino-4-imidazolecarboxamide (R04559, EC 4.3.2.2). Catalysed by adenylosuccinate lyase: IC761_13150.
- 1-(5'-Phosphoribosyl)-5-amino-4-imidazolecarboxamide <=> 1-(5'-Phosphoribosyl)-5-formamido-4-imidazolecarboxamide. 10-Formyltetrahydrofolate + 1-(5'-Phosphoribosyl)-5-amino-4-imidazolecarboxamide <=> Tetrahydrofolate + 1-(5'-Phosphoribosyl)-5-formamido-4-imidazolecarboxamide (R04560, EC 2.1.2.3). Catalysed by phosphoribosylaminoimidazolecarboxamide formyltransferase / IMP cyclohydrolase: purH.
- (2S,3S)-3-Hydroxy-2-methylbutanoyl-CoA <=> 2-Methylacetoacetyl-CoA. (2S,3S)-3-Hydroxy-2-methylbutanoyl-CoA + NAD+ <=> 2-Methylacetoacetyl-CoA + NADH + H+ (R04203, EC 1.1.1.35). Catalysed by 3-hydroxyacyl-CoA dehydrogenase / enoyl-CoA hydratase / 3-hydroxybutyryl-CoA epimerase: IC761_27185, IC761_34140.
- (2S,3S)-3-Hydroxy-2-methylbutanoyl-CoA <=> 2-Methylbut-2-enoyl-CoA. (2S,3S)-3-Hydroxy-2-methylbutanoyl-CoA <=> 2-Methylbut-2-enoyl-CoA + H2O (R04204, EC 4.2.1.17). Catalysed by enoyl-CoA hydratase: IC761_24260; 3-hydroxyacyl-CoA dehydrogenase / enoyl-CoA hydratase / 3-hydroxybutyryl-CoA epimerase: IC761_27185, IC761_34140.
- 2-Octaprenyl-6-methoxy-1,4-benzoquinone <=> 2-Octaprenyl-3-methyl-6-methoxy-1,4-benzoquinone. 2-Octaprenyl-6-methoxy-1,4-benzoquinone + S-Adenosyl-L-methionine <=> 2-Octaprenyl-3-methyl-6-methoxy-1,4-benzoquinone + S-Adenosyl-L-homocysteine (R04990). Catalysed by demethylmenaquinone methyltransferase / 2-methoxy-6-polyprenyl-1,4-benzoquinol methylase: ubiE.
- Ethanol <=> Acetaldehyde. Ethanol + 2 Ferricytochrome c <=> 2 Ferrocytochrome c + Acetaldehyde + 2 H+ (R05198, EC 1.1.2.8). Catalysed by alcohol dehydrogenase (cytochrome c): IC761_10470.
- 2-Octaprenyl-3-methyl-5-hydroxy-6-methoxy-1,4-benzoquinone <=> Ubiquinone-8. 2-Octaprenyl-3-methyl-5-hydroxy-6-methoxy-1,4-benzoquinone + S-Adenosyl-L-methionine <=> Ubiquinone-8 + S-Adenosyl-L-homocysteine (R05614, EC 2.1.1.64). Catalysed by 2-polyprenyl-6-hydroxyphenyl methylase / 3-demethylubiquinone-9 3-methyltransferase: ubiG.
- Diplopterol <=> Squalene. Squalene + H2O <=> Diplopterol (R07323, EC 4.2.1.129). Catalysed by squalene-hopene/tetraprenyl-beta-curcumene cyclase: shc (IC761_24415).
- UDP-glucose <=> D-Glucose 1-phosphate. UTP + D-Glucose 1-phosphate <=> Diphosphate + UDP-glucose (R00289, EC 2.7.7.9). Catalysed by UTP--glucose-1-phosphate uridylyltransferase: galU (IC761_05550).
- D-Fructose <=> D-Fructose 6-phosphate. ATP + D-Fructose <=> ADP + D-Fructose 6-phosphate (R00760, EC 2.7.1.4). Catalysed by fructokinase: IC761_23410.
- Sucrose <=> D-Fructose. Sucrose + H2O <=> D-Fructose + D-Glucose (R00801, EC 3.2.1.20). Catalysed by alpha-glucosidase: IC761_35485.
- UDP-glucose <=> alpha,alpha'-Trehalose 6-phosphate. UDP-glucose + alpha-D-Glucose 6-phosphate <=> UDP + alpha,alpha'-Trehalose 6-phosphate (R02737, EC 2.4.1.15). Catalysed by trehalose 6-phosphate synthase: IC761_02640.
- alpha,alpha'-Trehalose 6-phosphate <=> alpha,alpha-Trehalose. alpha,alpha'-Trehalose 6-phosphate + H2O <=> alpha,alpha-Trehalose + Orthophosphate (R02778, EC 3.1.3.12). Catalysed by trehalose 6-phosphate phosphatase: otsB (IC761_02635).
- Prephytoene diphosphate <=> all-trans-Phytoene + Diphosphate (R07270, EC 2.5.1.32). Catalysed by 15-cis-phytoene synthase: IC761_17370.
- Enzyme N6-(dihydrolipoyl)lysine + NAD+ <=> Enzyme N6-(lipoyl)lysine + NADH + H+ (R07618, EC 1.8.1.4). Catalysed by dihydrolipoyl dehydrogenase: IC761_01935, lpdA.

Other genes on the map
- IC761_26585: pyruvate, phosphate dikinase [K01006; EC 2.7.9.1]
- plsX (IC761_16175): phosphate acyltransferase PlsX [K03621; EC 2.3.1.274]

Modules complete in this genome
- Valine/isoleucine biosynthesis, pyruvate => valine / 2-oxobutanoate => isoleucine (M00019)
- Cysteine biosynthesis, serine => cysteine (M00021)
- Shikimate pathway, phosphoenolpyruvate + erythrose-4P => chorismate (M00022)
- Tryptophan biosynthesis, chorismate => tryptophan (M00023)
- Histidine biosynthesis, PRPP => histidine (M00026)
- Glyoxylate cycle (M00012)
- Threonine biosynthesis, aspartate => homoserine => threonine (M00018)
- Trehalose biosynthesis, D-glucose-1P => trehalose (M00565)
- Leucine biosynthesis, 2-oxoisovalerate => 2-oxoisocaproate (M00432)
